GCA_000018045.1 (dienerlab/2026_strain_course): ppGpp biosynthesis
Organism: an organism or community that the file does not name
16 reactions and 8 genes.

1. ATP:2'-deoxy-5-hydroxymethylcytidine-5'-diphosphate phosphotransferase (rxn00107_c0), EC 2.7.4.6
   ATP + 2'-Deoxy-5-hydroxymethylcytidine-5'-diphosphate <=> ADP + 2'-Deoxy-5-hydroxymethylcytidine-5'-triphosphate  (cytosol)
   Genes: CP000822_1_221 or CP000822_1_2217

2. ATP:UDP phosphotransferase (rxn00117_c0), EC 2.7.4.6
   ATP + UDP <=> ADP + UTP  (cytosol)
   Genes: CP000822_1_221 or CP000822_1_2217

3. ATP:GDP phosphotransferase (rxn00237_c0), EC 2.7.4.6
   ATP + GDP <=> ADP + GTP  (cytosol)
   Genes: CP000822_1_221 or CP000822_1_2217

4. ATP:nucleoside-diphosphate phosphotransferase (rxn00238_c0), EC 2.7.4.6
   ATP + NDP <=> ADP + NTP  (cytosol)
   Genes: CP000822_1_221 or CP000822_1_2217

5. ATP:GTP 3'-diphosphotransferase (rxn00303_c0), EC 2.7.6.5
   ATP + GTP => 2 H+ + AMP + Guanosine 5'-triphosphate,3'-diphosphate  (cytosol)
   Genes: CP000822_1_3449 or CP000822_1_4241

6. Guanosine 3'-diphosphate 5'-triphosphate 5'-phosphohydrolase (rxn02449_c0), EC 3.6.1.11
   H2O + Guanosine 5'-triphosphate,3'-diphosphate => Phosphate + H+ + Guanosine 3',5'-bis(diphosphate)  (cytosol)
   Genes: CP000822_1_100 or CP000822_1_237 or CP000822_1_2772 or CP000822_1_3421

7. guanosine-3',5'-bis(diphosphate) 3'-diphosphohydrolase (rxn00242_c0), EC 3.1.7.2
   H2O + Guanosine 3',5'-bis(diphosphate) => PPi + GDP  (cytosol)
   Genes: CP000822_1_3449 or CP000822_1_4241

8. ATP:CDP phosphotransferase (rxn00409_c0), EC 2.7.4.6
   ATP + CDP <=> ADP + CTP  (cytosol)
   Genes: CP000822_1_221 or CP000822_1_2217

9. ATP:IDP phosphotransferase (rxn00515_c0), EC 2.7.4.6
   ATP + IDP <=> ADP + ITP  (cytosol)
   Genes: CP000822_1_221 or CP000822_1_2217

10. ATP:dADP phosphotransferase (rxn00839_c0), EC 2.7.4.6
   ATP + dADP <=> ADP + dATP  (cytosol)
   Genes: CP000822_1_221 or CP000822_1_2217

11. ATP:dGDP phosphotransferase (rxn01353_c0), EC 2.7.4.6
   ATP + dGDP <=> ADP + dGTP  (cytosol)
   Genes: CP000822_1_221 or CP000822_1_2217

12. ATP:dTDP phosphotransferase (rxn01512_c0), EC 2.7.4.6
   ATP + dTDP <=> ADP + TTP  (cytosol)
   Genes: CP000822_1_221 or CP000822_1_2217

13. ATP:dCDP phosphotransferase (rxn01673_c0), EC 2.7.4.6
   ATP + dCDP <=> ADP + dCTP  (cytosol)
   Genes: CP000822_1_221 or CP000822_1_2217

14. ATP:dUDP phosphotransferase (rxn01678_c0), EC 2.7.4.6
   ATP + dUDP <=> ADP + dUTP  (cytosol)
   Genes: CP000822_1_221 or CP000822_1_2217

15. ATP:dIDP phosphotransferase (rxn02517_c0), EC 2.7.4.6
   ATP + dIDP <=> ADP + dITP  (cytosol)
   Genes: CP000822_1_221 or CP000822_1_2217

16. GDP diphosphokinase (rxn08598_c0), EC 2.7.6.5
   ATP + GDP => 2 H+ + AMP + Guanosine 3',5'-bis(diphosphate)  (cytosol)
   Genes: CP000822_1_3449 or CP000822_1_4241